Metabolic pathways - Chromobacterium rhizoryzae (part 9 of 9)
KEGG pathway crz01100
Organism: Chromobacterium rhizoryzae (Prokaryotes > Bacteria > Betaproteobacteria > Chromobacterium)
Projected from a reference pathway through KEGG orthologs, so not all of it need apply to this organism.

Further reactions
- Ethanol <=> Acetaldehyde. Ethanol + NAD+ <=> Acetaldehyde + NADH + H+ (R00754, EC 1.1.1.1). Catalysed by S-(hydroxymethyl)glutathione dehydrogenase / alcohol dehydrogenase: D1345_20275; acetaldehyde dehydrogenase / alcohol dehydrogenase: D1345_04050; alcohol dehydrogenase: D1345_08650.
- Mannitol <=> D-Fructose. Mannitol + NAD+ <=> D-Fructose + NADH + H+ (R00868, EC 1.1.1.11). Catalysed by D-arabinitol 4-dehydrogenase: D1345_14630.
- D-Ribose <=> D-Ribose 5-phosphate. ATP + D-Ribose <=> ADP + D-Ribose 5-phosphate (R01051, EC 2.7.1.15). Catalysed by ribokinase: D1345_13025.
- ADP-ribose <=> D-Ribose 5-phosphate. ADP-ribose + H2O <=> AMP + D-Ribose 5-phosphate (R01054, EC 3.6.1.13, 3.6.1.-). Catalysed by ADP-ribose diphosphatase: D1345_14950.
- Histamine <=> L-Histidine. L-Histidine <=> Histamine + CO2 (R01167, EC 4.1.1.22). Catalysed by histidine decarboxylase: D1345_00055.
- Butanal <=> Butanoyl-CoA. Butanal + CoA + NAD+ <=> Butanoyl-CoA + NADH + H+ (R01172, EC 1.2.1.10). Catalysed by acetaldehyde dehydrogenase / alcohol dehydrogenase: D1345_04050; acetaldehyde dehydrogenase: D1345_11520.
- O-Acetyl-L-homoserine <=> L-Homocysteine. O-Acetyl-L-homoserine + Hydrogen sulfide <=> L-Homocysteine + Acetate (R01287, EC 2.5.1.49). Catalysed by O-acetylhomoserine (thiol)-lyase: D1345_05055.
- 2-Oxosuccinamate <=> Oxaloacetate. 2-Oxosuccinamate + H2O <=> Oxaloacetate + Ammonia (R00348, EC 3.5.1.3). Catalysed by omega-amidase: D1345_08725.
- Acyl-[acyl-carrier protein] <=> trans-2,3-Dehydroacyl-[acyl-carrier protein]. Acyl-[acyl-carrier protein] + NADP+ <=> trans-2,3-Dehydroacyl-[acyl-carrier protein] + NADPH + H+ (R01404, EC 1.3.1.10). Catalysed by enoyl-[acyl-carrier protein] reductase I: fabI.
- Cob(I)alamin <=> Cobamide coenzyme. ATP + Cob(I)alamin <=> Triphosphate + Cobamide coenzyme (R01492, EC 2.5.1.17). Catalysed by cob(I)alamin adenosyltransferase: D1345_08170; cob(I)alamin adenosyltransferase: cobO.
- Deoxycytidine <=> dCMP. dCMP + H2O <=> Deoxycytidine + Orthophosphate (R01664, EC 3.1.3.5). Catalysed by 5'-nucleotidase: D1345_22380; 5'-nucleotidase: D1345_14135; 5'/3'-nucleotidase: surE; 5'-nucleotidase / UDP-sugar diphosphatase: D1345_06990.
- Pyridoxal <=> Pyridoxamine. Pyridoxamine + H2O + Oxygen <=> Pyridoxal + Ammonia + Hydrogen peroxide (R01710, EC 1.4.3.5). Catalysed by pyridoxamine 5'-phosphate oxidase: pdxH.
- Pyridoxal <=> Pyridoxine. Pyridoxine + Oxygen <=> Pyridoxal + Hydrogen peroxide (R01711, EC 1.4.3.5). Catalysed by pyridoxamine 5'-phosphate oxidase: pdxH.
- (R)-S-Lactoylglutathione <=> (R)-Lactate. (R)-S-Lactoylglutathione + H2O <=> Glutathione + (R)-Lactate (R01736, EC 3.1.2.6). Catalysed by hydroxyacylglutathione hydrolase: gloB (D1345_17350), D1345_21655.
- O-Acetyl-L-homoserine <=> L-Homoserine. Acetyl-CoA + L-Homoserine <=> CoA + O-Acetyl-L-homoserine (R01776, EC 2.3.1.31). Catalysed by homoserine O-acetyltransferase/O-succinyltransferase: D1345_19975.
- D-Glucosamine <=> D-Glucosamine 6-phosphate. ATP + D-Glucosamine <=> ADP + D-Glucosamine 6-phosphate (R01961, EC 2.7.1.8). Catalysed by glucosamine kinase: D1345_12875.
- O-Acetyl-L-homoserine <=> L-Homocysteine. O-Acetyl-L-homoserine + Thiosulfate + Thioredoxin + H+ <=> L-Homocysteine + Sulfite + Thioredoxin disulfide + Acetate (R02026). Catalysed by cystathionine gamma-synthase: D1345_19290; O-acetylhomoserine (thiol)-lyase: D1345_05055.
- Arachidonate <=> Phosphatidylcholine. Phosphatidylcholine + H2O <=> 1-Acyl-sn-glycero-3-phosphocholine + Arachidonate (R01317, EC 3.1.1.4). Catalysed by phospholipase A1/A2: D1345_03290.
- Nicotinamide-beta-riboside <=> Nicotinamide. Nicotinamide-beta-riboside + Orthophosphate <=> Nicotinamide + alpha-D-Ribose 1-phosphate (R02294, EC 2.4.2.1). Catalysed by purine-nucleoside phosphorylase: deoD.
- Nicotinamide-beta-riboside <=> Nicotinamide D-ribonucleotide. Nicotinamide D-ribonucleotide + H2O <=> Nicotinamide-beta-riboside + Orthophosphate (R02323, EC 3.1.3.5). Catalysed by 5'-nucleotidase: D1345_22380; 5'-nucleotidase: D1345_14135; 5'/3'-nucleotidase: surE; 5'-nucleotidase / UDP-sugar diphosphatase: D1345_06990.
- Nicotinamide D-ribonucleotide <=> NAD+. NAD+ + H2O <=> AMP + Nicotinamide D-ribonucleotide (R00103, EC 3.6.1.22). Catalysed by NAD+ diphosphatase: D1345_10770.
- Nicotinamide D-ribonucleotide <=> NAD+. ATP + Nicotinamide D-ribonucleotide <=> Diphosphate + NAD+ (R00137, EC 2.7.7.18). Catalysed by nicotinate-nucleotide adenylyltransferase: D1345_21450.
- Nicotinamide D-ribonucleotide <=> Nicotinamide. Nicotinamide D-ribonucleotide + Diphosphate <=> Nicotinamide + 5-Phospho-alpha-D-ribose 1-diphosphate (R01271, EC 2.4.2.12). Catalysed by nicotinamide phosphoribosyltransferase: D1345_00130.
- Nicotinamide D-ribonucleotide <=> Nicotinate D-ribonucleotide. Nicotinamide D-ribonucleotide + H2O <=> Nicotinate D-ribonucleotide + Ammonia (R02322, EC 3.5.1.42). Catalysed by nicotinamide-nucleotide amidase: D1345_12115.
- Deoxycytidine <=> Deoxyuridine. Deoxycytidine + H2O <=> Deoxyuridine + Ammonia (R02485, EC 3.5.4.5). Catalysed by cytidine deaminase: D1345_11635.
- Deoxyuridine <=> dUMP. ATP + Deoxyuridine <=> ADP + dUMP (R02099, EC 2.7.1.21). Catalysed by thymidine kinase: D1345_08510.
- Deoxyuridine <=> dUMP. dUMP + H2O <=> Deoxyuridine + Orthophosphate (R02102, EC 3.1.3.5). Catalysed by 5'-nucleotidase: D1345_22380; 5'-nucleotidase: D1345_14135; 5'/3'-nucleotidase: surE; 5'-nucleotidase / UDP-sugar diphosphatase: D1345_06990.
- Deoxyuridine <=> Uracil. Deoxyuridine + Orthophosphate <=> Uracil + 2-Deoxy-D-ribose 1-phosphate (R02484, EC 2.4.2.4, 2.4.2.1). Catalysed by thymidine phosphorylase: deoA; purine-nucleoside phosphorylase: deoD.
- (R)-S-Lactoylglutathione <=> Methylglyoxal. (R)-S-Lactoylglutathione <=> Glutathione + Methylglyoxal (R02530, EC 4.4.1.5). Catalysed by lactoylglutathione lyase: D1345_00530, gloA (D1345_04595), gloA (D1345_15060).
- beta-D-Fructose 6-phosphate <=> alpha-D-Glucose 6-phosphate. alpha-D-Glucose 6-phosphate <=> beta-D-Fructose 6-phosphate (R02740, EC 5.3.1.9). Catalysed by glucose-6-phosphate isomerase: D1345_12120, D1345_23500.
- 2-Deoxy-D-ribose 1-phosphate <=> 2-Deoxy-D-ribose 5-phosphate (R02749, EC 5.4.2.7). Catalysed by phosphopentomutase: D1345_03530.
- 2-Deoxy-D-ribose 5-phosphate <=> D-Glyceraldehyde 3-phosphate. 2-Deoxy-D-ribose 5-phosphate <=> D-Glyceraldehyde 3-phosphate + Acetaldehyde (R01066, EC 4.1.2.4). Catalysed by deoxyribose-phosphate aldolase: D1345_03520.
- 2-Deoxy-D-ribose 5-phosphate <=> Deoxyribose. 2-Deoxy-D-ribose 5-phosphate + ADP <=> Deoxyribose + ATP (R02750, EC 2.7.1.15). Catalysed by ribokinase: D1345_13025.
- 3-Oxoacyl-[acyl-carrier protein] <=> (3R)-3-Hydroxyacyl-[acyl-carrier protein]. (3R)-3-Hydroxyacyl-[acyl-carrier protein] + NADP+ <=> 3-Oxoacyl-[acyl-carrier protein] + NADPH + H+ (R02767, EC 1.1.1.100). Catalysed by 3-oxoacyl-[acyl-carrier protein] reductase: D1345_03170, fabG, D1345_08710.
- (3R)-3-Hydroxyacyl-[acyl-carrier protein] <=> trans-2,3-Dehydroacyl-[acyl-carrier protein]. (3R)-3-Hydroxyacyl-[acyl-carrier protein] <=> trans-2,3-Dehydroacyl-[acyl-carrier protein] + H2O (R10208, EC 4.2.1.59). Catalysed by 3-hydroxyacyl-[acyl-carrier-protein] dehydratase: fabZ.
- UDP-N-acetylmuramoyl-L-alanine <=> UDP-N-acetylmuramoyl-L-alanyl-D-glutamate. ATP + UDP-N-acetylmuramoyl-L-alanine + D-Glutamate <=> ADP + Orthophosphate + UDP-N-acetylmuramoyl-L-alanyl-D-glutamate (R02783, EC 6.3.2.9). Catalysed by UDP-N-acetylmuramoylalanine--D-glutamate ligase: D1345_01255.
- UDP-N-acetylmuramoyl-L-alanyl-gamma-D-glutamyl-L-lysine <=> UDPMurNAc(oyl-L-Ala-D-gamma-Glu-L-Lys-D-Ala-D-Ala). ATP + UDP-N-acetylmuramoyl-L-alanyl-gamma-D-glutamyl-L-lysine + D-Alanyl-D-alanine <=> ADP + Orthophosphate + UDPMurNAc(oyl-L-Ala-D-gamma-Glu-L-Lys-D-Ala-D-Ala) (R04573, EC 6.3.2.10). Catalysed by UDP-N-acetylmuramoyl-tripeptide--D-alanyl-D-alanine ligase: D1345_01245.
- UDPMurNAc(oyl-L-Ala-D-gamma-Glu-L-Lys-D-Ala-D-Ala) <=> MurAc(oyl-L-Ala-D-gamma-Glu-L-Lys-D-Ala-D-Ala)-diphospho-undecaprenol. UDPMurNAc(oyl-L-Ala-D-gamma-Glu-L-Lys-D-Ala-D-Ala) + di-trans,poly-cis-Undecaprenyl phosphate <=> UMP + MurAc(oyl-L-Ala-D-gamma-Glu-L-Lys-D-Ala-D-Ala)-diphospho-undecaprenol (R05629, EC 2.7.8.13). Catalysed by phospho-N-acetylmuramoyl-pentapeptide-transferase: D1345_01250.
- MurAc(oyl-L-Ala-D-gamma-Glu-L-Lys-D-Ala-D-Ala)-diphospho-undecaprenol <=> Undecaprenyl-diphospho-N-acetylmuramoyl-(N-acetylglucosamine)-L-alanyl-gamma-D-glutamyl-L-lysyl-D-alanyl-D-alanine. MurAc(oyl-L-Ala-D-gamma-Glu-L-Lys-D-Ala-D-Ala)-diphospho-undecaprenol + UDP-N-acetyl-alpha-D-glucosamine <=> Undecaprenyl-diphospho-N-acetylmuramoyl-(N-acetylglucosamine)-L-alanyl-gamma-D-glutamyl-L-lysyl-D-alanyl-D-alanine + UDP (R05662, EC 2.4.1.227). Catalysed by UDP-N-acetylglucosamine--N-acetylmuramyl-(pentapeptide) pyrophosphoryl-undecaprenol N-acetylglucosamine transferase: murG.
- XTP <=> Xanthosine 5'-phosphate. XTP + H2O <=> Xanthosine 5'-phosphate + Diphosphate (R02720, EC 3.6.1.66). Catalysed by XTP/dITP diphosphohydrolase: rdgB.
- D-Sorbitol <=> L-Sorbose. D-Sorbitol + FAD <=> FADH2 + L-Sorbose (R02925, EC 1.1.99.21). Catalysed by D-sorbitol/glycerol dehydrogenase (acceptor) large subunit: D1345_14600.
- Pantetheine <=> Pantetheine 4'-phosphate. ATP + Pantetheine <=> ADP + Pantetheine 4'-phosphate (R02971, EC 2.7.1.33). Catalysed by type III pantothenate kinase: D1345_00710.
- UDP-N-acetylmuramoyl-L-alanine <=> UDP-N-acetylmuramate. ATP + UDP-N-acetylmuramate + L-Alanine <=> ADP + Orthophosphate + UDP-N-acetylmuramoyl-L-alanine (R03193, EC 6.3.2.8). Catalysed by UDP-N-acetylmuramate--alanine ligase: D1345_01270.
- O-Acetyl-L-homoserine <=> L-Cystathionine. O-Acetyl-L-homoserine + L-Cysteine <=> L-Cystathionine + Acetate (R03217, EC 2.5.1.48). Catalysed by cystathionine gamma-synthase: D1345_19290.
- 2-Carboxy-2,5-dihydro-5-oxofuran-2-acetate <=> 3-Carboxy-cis,cis-muconate (R03307, EC 5.5.1.2). Catalysed by 3-carboxy-cis,cis-muconate cycloisomerase: pcaB (D1345_11000).
- 3-Carboxy-cis,cis-muconate <=> 3,4-Dihydroxybenzoate. 3,4-Dihydroxybenzoate + Oxygen <=> 3-Carboxy-cis,cis-muconate (R01631, EC 1.13.11.3). Catalysed by protocatechuate 3,4-dioxygenase, alpha subunit: pcaG (D1345_11020); protocatechuate 3,4-dioxygenase, beta subunit: pcaH (D1345_11025).
- Pseudouridine <=> Pseudouridine 5'-phosphate. ATP + Pseudouridine <=> ADP + Pseudouridine 5'-phosphate (R03315, EC 2.7.1.83). Catalysed by pseudouridine kinase: D1345_09740.
- 2-Carboxy-2,5-dihydro-5-oxofuran-2-acetate <=> 2-Oxo-2,3-dihydrofuran-5-acetate. 2-Carboxy-2,5-dihydro-5-oxofuran-2-acetate <=> 2-Oxo-2,3-dihydrofuran-5-acetate + CO2 (R03470, EC 4.1.1.44). Catalysed by 4-carboxymuconolactone decarboxylase: pcaC (D1345_11005).
- 2',3'-Cyclic AMP <=> 3'-AMP. 2',3'-Cyclic AMP + H2O <=> 3'-AMP (R03537, EC 3.1.4.16). Catalysed by 2',3'-cyclic-nucleotide 2'-phosphodiesterase / 3'-nucleotidase: D1345_22545.
- 3'-AMP <=> Adenosine. 3'-AMP + H2O <=> Adenosine + Orthophosphate (R01562, EC 3.1.3.6). Catalysed by 2',3'-cyclic-nucleotide 2'-phosphodiesterase / 3'-nucleotidase: D1345_22545; 5'/3'-nucleotidase: surE.
- 2',3'-Cyclic UMP <=> 3'-UMP. 2',3'-Cyclic UMP + H2O <=> 3'-UMP (R03538, EC 3.1.4.16). Catalysed by 2',3'-cyclic-nucleotide 2'-phosphodiesterase / 3'-nucleotidase: D1345_22545.
- 3'-UMP <=> Uridine. 3'-UMP + H2O <=> Uridine + Orthophosphate (R01877, EC 3.1.3.6). Catalysed by 2',3'-cyclic-nucleotide 2'-phosphodiesterase / 3'-nucleotidase: D1345_22545; 5'/3'-nucleotidase: surE.
- Cyanate <=> Carbamate. Cyanate + H+ + HCO3- <=> CO2 + Carbamate (R03546, EC 4.2.1.104). Catalysed by cyanate lyase: cynS (D1345_02275).
- Carbamate <=> Carbamoyl phosphate. ATP + Carbamate <=> ADP + Carbamoyl phosphate (R01395, EC 2.7.2.2, 6.3.5.5). Catalysed by carbamate kinase: arcC; carbamoyl-phosphate synthase large subunit: D1345_18930; carbamoyl-phosphate synthase small subunit: D1345_18940.
- D-Allose 6-phosphate <=> D-Allulose 6-phosphate (R09030, EC 5.3.1.6). Catalysed by ribose 5-phosphate isomerase B: D1345_15045.
- Hydrogen selenide <=> Selenophosphoric acid. ATP + Hydrogen selenide + H2O <=> AMP + Selenophosphoric acid + Orthophosphate (R03595, EC 2.7.9.3). Catalysed by selenide, water dikinase: selD (D1345_12715).
- Selenophosphoric acid <=> L-Selenocysteinyl-tRNA(Sec). L-Seryl-tRNA(Sec) + Selenophosphoric acid <=> L-Selenocysteinyl-tRNA(Sec) + Orthophosphate (R08219, EC 2.9.1.1). Catalysed by L-seryl-tRNA(Ser) seleniumtransferase: D1345_18155, D1345_18565.
- Linoleate <=> Phosphatidylcholine. Phosphatidylcholine + H2O <=> 1-Acyl-sn-glycero-3-phosphocholine + Linoleate (R07064, EC 3.1.1.4). Catalysed by phospholipase A1/A2: D1345_03290.
- Glutaminyl-tRNA <=> L-Glutamine. ATP + L-Glutamine + tRNA(Gln) <=> AMP + Diphosphate + Glutaminyl-tRNA (R03652, EC 6.1.1.18). Catalysed by glutaminyl-tRNA synthetase: D1345_06985.
- 5,6-Dihydroxyindole <=> Indole-5,6-quinone. 2 5,6-Dihydroxyindole + Oxygen <=> 2 Indole-5,6-quinone + 2 H2O (R04884, EC 1.14.18.1). Catalysed by tyrosinase: D1345_11645.
- Phylloquinone <=> Phylloquinol. Phylloquinone + NADH + H+ <=> Phylloquinol + NAD+ (R03816, EC 1.6.5.2). Catalysed by NAD(P)H dehydrogenase (quinone): D1345_04610, D1345_19900.
- Glutaminyl-tRNA <=> L-Glutamyl-tRNA(Gln). Glutaminyl-tRNA + L-Glutamate + Orthophosphate + ADP <=> L-Glutamyl-tRNA(Gln) + L-Glutamine + ATP + H2O (R03905, EC 6.3.5.7). Catalysed by aspartyl-tRNA(Asn)/glutamyl-tRNA(Gln) amidotransferase subunit A: gatA (D1345_01210), D1345_07170, D1345_12455; aspartyl-tRNA(Asn)/glutamyl-tRNA(Gln) amidotransferase subunit B: gatB (D1345_01215); aspartyl-tRNA(Asn)/glutamyl-tRNA(Gln) amidotransferase subunit C: gatC (D1345_01205).
- 2',3'-Cyclic CMP <=> 3'-CMP. 2',3'-Cyclic CMP + H2O <=> 3'-CMP (R03929, EC 3.1.4.16). Catalysed by 2',3'-cyclic-nucleotide 2'-phosphodiesterase / 3'-nucleotidase: D1345_22545.
- 3'-CMP <=> Cytidine. 3'-CMP + H2O <=> Cytidine + Orthophosphate (R02370, EC 3.1.3.6). Catalysed by 2',3'-cyclic-nucleotide 2'-phosphodiesterase / 3'-nucleotidase: D1345_22545; 5'/3'-nucleotidase: surE.
- 3-Hydroxyisovaleryl-CoA <=> 3-Methylcrotonyl-CoA. 3-Hydroxyisovaleryl-CoA <=> 3-Methylcrotonyl-CoA + H2O (R04137, EC 4.2.1.17). Catalysed by enoyl-CoA hydratase: D1345_20080.
- Globoside <=> alpha-D-Galactosyl-(1->4)-beta-D-galactosyl-(1->4)-beta-D-glucosyl-(1<->1)-ceramide. alpha-D-Galactosyl-(1->4)-beta-D-galactosyl-(1->4)-beta-D-glucosyl-(1<->1)-ceramide + N-Acetyl-D-galactosamine <=> Globoside + H2O (R04184, EC 3.2.1.52). Catalysed by hexosaminidase: D1345_06120.
- alpha-D-Galactosyl-(1->4)-beta-D-galactosyl-(1->4)-beta-D-glucosyl-(1<->1)-ceramide <=> Lactosylceramide. alpha-D-Galactosyl-(1->4)-beta-D-galactosyl-(1->4)-beta-D-glucosyl-(1<->1)-ceramide + H2O <=> D-Galactose + Lactosylceramide (R03618, EC 3.2.1.22). Catalysed by alpha-galactosidase: D1345_10240.
- (2S,3S)-3-Hydroxy-2-methylbutanoyl-CoA <=> 2-Methylbut-2-enoyl-CoA. (2S,3S)-3-Hydroxy-2-methylbutanoyl-CoA <=> 2-Methylbut-2-enoyl-CoA + H2O (R04204, EC 4.2.1.17). Catalysed by enoyl-CoA hydratase: D1345_20080.
- 2-Methylbut-2-enoyl-CoA <=> (S)-2-Methylbutanoyl-CoA. (S)-2-Methylbutanoyl-CoA + Acceptor <=> 2-Methylbut-2-enoyl-CoA + Reduced acceptor (R03172, EC 1.3.8.7). Catalysed by acyl-CoA dehydrogenase: D1345_16325.
- O-1-Alk-1-enyl-2-acyl-sn-glycero-3-phosphoethanolamine <=> 1-Alkenyl-2-acylglycerol. O-1-Alk-1-enyl-2-acyl-sn-glycero-3-phosphoethanolamine + H2O <=> 1-Alkenyl-2-acylglycerol + Ethanolamine phosphate (R07381, EC 3.1.4.3). Catalysed by phospholipase C: D1345_10225.
- N-Acetyl-D-galactosaminyl-(N-acetylneuraminyl)-D-galactosyl-D-glucosylceramide <=> GM3. N-Acetyl-D-galactosaminyl-(N-acetylneuraminyl)-D-galactosyl-D-glucosylceramide + H2O <=> GM3 + N-Acetyl-D-galactosamine (R04586, EC 3.2.1.52). Catalysed by hexosaminidase: D1345_06120.
- Se-Methyl-L-selenocysteine <=> Methaneselenol. Se-Methyl-L-selenocysteine + H2O <=> Pyruvate + Ammonia + Methaneselenol (R09366, EC 4.4.1.1). Catalysed by cystathionine gamma-lyase: D1345_05225.
- L-Selenocysteine <=> L-Selenocystathionine. O-Phosphorylhomoserine + L-Selenocysteine <=> L-Selenocystathionine + Orthophosphate (R04944, EC 2.5.1.48). Catalysed by cystathionine gamma-synthase: D1345_19290.
- Selenohomocysteine <=> L-Selenomethionine. Selenohomocysteine + 5-Methyltetrahydropteroyltri-L-glutamate <=> L-Selenomethionine + Tetrahydropteroyltri-L-glutamate (R09365, EC 2.1.1.13, 2.1.1.14). Catalysed by 5-methyltetrahydrofolate--homocysteine methyltransferase: D1345_22905; 5-methyltetrahydropteroyltriglutamate--homocysteine methyltransferase: D1345_16610.
- L-Selenomethionine <=> Methaneselenol. L-Selenomethionine + H2O <=> Methaneselenol + Ammonia + 2-Oxobutanoate (R04770, EC 4.4.1.1). Catalysed by cystathionine gamma-lyase: D1345_05225.
- L-Selenomethionine <=> Selenomethionyl-tRNA(Met). ATP + L-Selenomethionine + tRNA(Met) <=> AMP + Diphosphate + Selenomethionyl-tRNA(Met) (R04773, EC 6.1.1.10). Catalysed by methionyl-tRNA synthetase: D1345_06160, D1345_17395.
- L-Selenocysteine <=> L-Selenocystathionine. O-Succinyl-L-homoserine + L-Selenocysteine <=> L-Selenocystathionine + Succinate (R04946, EC 2.5.1.48). Catalysed by cystathionine gamma-synthase: D1345_19290.
- GA2 <=> Lactosylceramide. GA2 + H2O <=> Lactosylceramide + N-Acetyl-D-galactosamine (R03492, EC 3.2.1.52). Catalysed by hexosaminidase: D1345_06120.
- 2',3'-Cyclic GMP <=> Guanosine 3'-phosphate. 2',3'-Cyclic GMP + H2O <=> Guanosine 3'-phosphate (R05135, EC 3.1.4.16). Catalysed by 2',3'-cyclic-nucleotide 2'-phosphodiesterase / 3'-nucleotidase: D1345_22545.
- Guanosine 3'-phosphate <=> Guanosine. Guanosine 3'-phosphate + H2O <=> Guanosine + Orthophosphate (R02148, EC 3.1.3.6). Catalysed by 2',3'-cyclic-nucleotide 2'-phosphodiesterase / 3'-nucleotidase: D1345_22545; 5'/3'-nucleotidase: surE.
- trans-3-Chloroallyl aldehyde <=> trans-3-Chloro-2-propene-1-ol. trans-3-Chloro-2-propene-1-ol + NAD+ <=> trans-3-Chloroallyl aldehyde + NADH + H+ (R05233, EC 1.1.1.1). Catalysed by S-(hydroxymethyl)glutathione dehydrogenase / alcohol dehydrogenase: D1345_20275; acetaldehyde dehydrogenase / alcohol dehydrogenase: D1345_04050; alcohol dehydrogenase: D1345_08650.
- cis-3-Chloroallyl aldehyde <=> cis-3-Chloro-2-propene-1-ol. cis-3-Chloro-2-propene-1-ol + NAD+ <=> cis-3-Chloroallyl aldehyde + NADH + H+ (R05234, EC 1.1.1.1). Catalysed by S-(hydroxymethyl)glutathione dehydrogenase / alcohol dehydrogenase: D1345_20275; acetaldehyde dehydrogenase / alcohol dehydrogenase: D1345_04050; alcohol dehydrogenase: D1345_08650.
- cis-2-Chloro-4-carboxymethylenebut-2-en-1,4-olide <=> 2-Chloromaleylacetate. cis-2-Chloro-4-carboxymethylenebut-2-en-1,4-olide + H2O <=> 2-Chloromaleylacetate (R05511, EC 3.1.1.45). Catalysed by carboxymethylenebutenolidase: D1345_14040.
- D-Arabitol <=> D-Xylulose. D-Arabitol + NAD+ <=> D-Xylulose + NADH + H+ (R05604, EC 1.1.1.11). Catalysed by D-arabinitol 4-dehydrogenase: D1345_14630.
- L-Allothreonine <=> Glycine. L-Allothreonine <=> Glycine + Acetaldehyde (R06171, EC 4.1.2.48). Catalysed by threonine aldolase: D1345_14400, D1345_20630.
- 1-(1-Alkenyl)-sn-glycero-3-phosphoethanolamine <=> O-1-Alk-1-enyl-2-acyl-sn-glycero-3-phosphoethanolamine. O-1-Alk-1-enyl-2-acyl-sn-glycero-3-phosphoethanolamine + H2O <=> 1-(1-Alkenyl)-sn-glycero-3-phosphoethanolamine + Carboxylate (R07379, EC 3.1.1.4). Catalysed by phospholipase A1/A2: D1345_03290.
- 4-Fluorocatechol <=> 3-Fluoro-cis,cis-muconate. 4-Fluorocatechol + Oxygen <=> 3-Fluoro-cis,cis-muconate (R08115, EC 1.13.11.1). Catalysed by catechol 1,2-dioxygenase: catA.
- 3-Fluoro-cis,cis-muconate <=> 4-Fluoromuconolactone (R08116, EC 5.5.1.1). Catalysed by muconate cycloisomerase: D1345_11050.
- 4-Fluoromuconolactone <=> 2-Maleylacetate. 4-Fluoromuconolactone + H2O <=> 2-Maleylacetate + Hydrofluoric acid (R08121, EC 3.1.1.45). Catalysed by carboxymethylenebutenolidase: D1345_14040.
- N-Acetyl-D-galactosamine <=> N-Acetyl-D-galactosamine 6-phosphate. N-Acetyl-D-galactosamine + Protein N(pi)-phospho-L-histidine <=> N-Acetyl-D-galactosamine 6-phosphate + Protein histidine (R08366, EC 2.7.1.-). Catalysed by N-acetylgalactosamine PTS system EIIA component: D1345_10250; N-acetylgalactosamine PTS system EIIB component: D1345_10265; N-acetylgalactosamine PTS system EIIC component: D1345_10260; N-acetylgalactosamine PTS system EIID component: D1345_10255.
- N-Acetyl-D-galactosamine 6-phosphate <=> D-Galactosamine 6-phosphate. N-Acetyl-D-galactosamine 6-phosphate + H2O <=> D-Galactosamine 6-phosphate + Acetate (R05168, EC 3.5.1.-). Catalysed by N-acetylgalactosamine-6-phosphate deacetylase: nagA (D1345_10245).
- D-Galactosamine <=> D-Galactosamine 6-phosphate. D-Galactosamine + Protein N(pi)-phospho-L-histidine <=> D-Galactosamine 6-phosphate + Protein histidine (R08367, EC 2.7.1.-). Catalysed by N-acetylgalactosamine PTS system EIIA component: D1345_10250.
- FADH2 <=> FAD. FADH2 + NAD+ <=> FAD + NADH + H+ (R09748, EC 1.5.1.36). Catalysed by 4-hydroxyphenylacetate 3-hydroxylase, reductase component: D1345_13765.
- Reduced riboflavin <=> Riboflavin. Reduced riboflavin + NAD+ <=> Riboflavin + NADH + H+ (R09750, EC 1.5.1.36). Catalysed by 4-hydroxyphenylacetate 3-hydroxylase, reductase component: D1345_13765.
- 1D-chiro-Inositol <=> 1-Keto-D-chiro-inositol. 1D-chiro-Inositol + NAD+ <=> 1-Keto-D-chiro-inositol + NADH + H+ (R09951, EC 1.1.1.369). Catalysed by myo-inositol 2-dehydrogenase / D-chiro-inositol 1-dehydrogenase: iolG, D1345_15370.
- (S)-2-Aminobutanoate <=> 2-Oxobutanoate. (S)-2-Aminobutanoate + 2-Oxoglutarate <=> 2-Oxobutanoate + L-Glutamate (R10991, EC 2.6.1.42). Catalysed by branched-chain amino acid aminotransferase: D1345_08195.
- (S)-2-Aminobutanoate <=> gamma-L-Glutamyl-L-2-aminobutyrate. ATP + L-Glutamate + (S)-2-Aminobutanoate <=> ADP + Orthophosphate + gamma-L-Glutamyl-L-2-aminobutyrate (R10993, EC 6.3.2.2). Catalysed by glutamate---cysteine ligase: gshA.
- gamma-L-Glutamyl-L-2-aminobutyrate <=> Ophthalmate. ATP + gamma-L-Glutamyl-L-2-aminobutyrate + Glycine <=> ADP + Orthophosphate + Ophthalmate (R10994, EC 6.3.2.3). Catalysed by glutathione synthase: D1345_01525.
- H. pylori KDO2-lipid IVA <=> Stearoyl-KDO2-lipid IVA. Octadecanoyl-[acyl-carrier protein] + H. pylori KDO2-lipid IVA <=> Stearoyl-KDO2-lipid IVA + Acyl-carrier protein (R12193, EC 2.3.1.-). Catalysed by Kdo2-lipid IVA lauroyltransferase/acyltransferase: D1345_17895, D1345_17900.
- Acyl-[acyl-carrier protein] <=> Acyl phosphate. Acyl-[acyl-carrier protein] + Orthophosphate <=> Acyl phosphate + Acyl-carrier protein (R12240, EC 2.3.1.274). Catalysed by phosphate acyltransferase: plsX (D1345_05105).
- Acyl-[acyl-carrier protein] + Malonyl-[acyl-carrier protein] <=> 3-Oxoacyl-[acyl-carrier protein] + CO2 + Acyl-carrier protein (R02768, EC 2.3.1.179). Catalysed by 3-oxoacyl-[acyl-carrier-protein] synthase II: fabF.

Other genes on the map
- ccoN (D1345_03965): cytochrome-c oxidase, cbb3-type subunit I [K00404; EC 7.1.1.9]
- ccoO (D1345_03960): cytochrome-c oxidase, cbb3-type subunit II [K00405]
- ccoP (D1345_03950): cytochrome-c oxidase, cbb3-type subunit III [K00406]
- D1345_03955: CcoQ/FixQ family Cbb3-type cytochrome c oxidase assembly chaperone [K00407]
- petA (D1345_19175): ubiquinol-cytochrome c reductase iron-sulfur subunit [K00411; EC 7.1.1.8]
- D1345_19170: cytochrome b [K00412]
- D1345_19165: cytochrome c1 [K00413]
- D1345_05210: acyl-CoA desaturase [K00507; EC 1.14.19.1]
- D1345_20855: F0F1 ATP synthase subunit A [K02108]
- D1345_20845: F0F1 ATP synthase subunit B [K02109]
- D1345_20850: F0F1 ATP synthase subunit C [K02110]
- D1345_20835: F0F1 ATP synthase subunit alpha [K02111; EC 7.1.2.2, 7.2.2.1]
- atpD (D1345_20825): F0F1 ATP synthase subunit beta [K02112; EC 7.1.2.2, 7.2.2.1]
- D1345_20840: F0F1 ATP synthase subunit delta [K02113]
- D1345_20820: F0F1 ATP synthase subunit epsilon [K02114]
- D1345_20830: F0F1 ATP synthase subunit gamma [K02115]
- D1345_21110: cytochrome c oxidase assembly protein [K02258]
- ctaD (D1345_21115): cytochrome c oxidase subunit I [K02274; EC 7.1.1.9]
- coxB (D1345_21120): cytochrome c oxidase subunit II [K02275; EC 7.1.1.9]
- D1345_21100: cytochrome c oxidase subunit 3 [K02276; EC 7.1.1.9]
- cyoC (D1345_18130): cytochrome o ubiquinol oxidase subunit III [K02299]
- cyoD (D1345_18125): cytochrome o ubiquinol oxidase subunit IV [K02300]
- waaC (D1345_22760): lipopolysaccharide heptosyltransferase I [K02841; EC 2.4.99.23]
- waaF (D1345_08185): lipopolysaccharide heptosyltransferase II [K02843; EC 2.4.99.24]
- D1345_19855: glycosyltransferase family 1 protein [K02844; EC 2.4.1.-]
- rfaQ (D1345_19860): putative lipopolysaccharide heptosyltransferase III [K02849; EC 2.4.99.25]
- D1345_01235: penicillin-binding protein 2 [K03587; EC 3.4.16.4]
- mtgA (D1345_16505): monofunctional biosynthetic peptidoglycan transglycosylase [K03814; EC 2.4.99.28]
- D1345_18655: NAD(P)/FAD-dependent oxidoreductase [K03885; EC 1.6.5.9]
- D1345_19790: penicillin-binding protein 1A [K05366; EC 2.4.99.28, 3.4.16.4]
- pbpC (D1345_10085): penicillin-binding protein 1C [K05367; EC 2.4.99.28]
- mrdA (D1345_01185): penicillin-binding protein 2 [K05515; EC 3.4.16.4]
- D1345_05645: D-alanyl-D-alanine carboxypeptidase [K07258; EC 3.4.16.4]
- dacB (D1345_17470): D-alanyl-D-alanine carboxypeptidase/D-alanyl-D-alanine-endopeptidase [K07259; EC 3.4.16.4, 3.4.21.-]
- D1345_22010: cytochrome C biogenesis protein CcsA [K08738]
- D1345_20755: l-ornithine 5-monooxygenase [K10531; EC 1.14.13.195, 1.14.13.196]
- D1345_07535: haloacid dehalogenase-like hydrolase [K21830; EC 3.1.3.75]
- D1345_02370: Sterol-binding domain protein [K24843]

Modules complete in this genome
- Valine/isoleucine biosynthesis, pyruvate => valine / 2-oxobutanoate => isoleucine (M00019)
- Cysteine biosynthesis, serine => cysteine (M00021)
- Shikimate pathway, phosphoenolpyruvate + erythrose-4P => chorismate (M00022)
- Tryptophan biosynthesis, chorismate => tryptophan (M00023)
- Phenylalanine biosynthesis, chorismate => phenylpyruvate => phenylalanine (M00024)
- Tyrosine biosynthesis, chorismate => HPP => tyrosine (M00025)
- Tetrahydrofolate biosynthesis, GTP => THF (M00126)
- Fumarate reductase, prokaryotes (M00150)
- Histidine biosynthesis, PRPP => histidine (M00026)
- Methionine degradation (M00035)
- De novo purine biosynthesis, PRPP + glutamine => IMP (M00048)
- Adenine ribonucleotide biosynthesis, IMP => ADP,ATP (M00049)
- Guanine ribonucleotide biosynthesis, IMP => GDP,GTP (M00050)
- De novo pyrimidine biosynthesis, glutamine (+ PRPP) => UMP (M00051)
- Pyrimidine ribonucleotide biosynthesis, UMP => UDP/UTP,CDP/CTP (M00052)
- Cytochrome c oxidase, cbb3-type (M00156)
- Deoxyribonucleotide biosynthesis, ADP/GDP/CDP/UDP => dATP/dGTP/dCTP/dUTP (M00053)
- beta-Oxidation, acyl-CoA synthesis (M00086)
- CMP-KDO biosynthesis, ribulose-5P => CMP-KDO (M00063)
- ADP-LDmanHep biosynthesis, sedoheptulose-7P => ADP-LDmanHep (M00064)
- Cysteine biosynthesis, homocysteine + serine => cysteine (M00338)
- Tyrosine degradation, tyrosine => homogentisate (M00044)
- Histidine degradation, histidine => N-formiminoglutamate => glutamate (M00045)
- NADH:quinone oxidoreductase, prokaryotes (M00144)
- Succinate dehydrogenase, prokaryotes (M00149)
- Citrate cycle, first carbon oxidation, oxaloacetate => 2-oxoglutarate (M00010)
- Citrate cycle, second carbon oxidation, 2-oxoglutarate => oxaloacetate (M00011)
- Glyoxylate cycle (M00012)
- Glycolysis, core module involving three-carbon compounds (M00002)
- PRPP biosynthesis, ribose-5P => PRPP (M00005)
- Glycolysis (Embden-Meyerhof pathway), glucose => pyruvate (M00001)
- NAD biosynthesis, aspartate => quinolinate => NAD (M00115)
- Ubiquinone biosynthesis, prokaryotes, chorismate (+ polyprenyl-PP) => ubiquinol (M00117)
- Glutathione biosynthesis, glutamate => glutathione (M00118)
- Pentose phosphate pathway, non-oxidative phase, fructose-6P => ribose-5P (M00007)
- Entner-Doudoroff pathway, glucose-6P => glyceraldehyde-3P + pyruvate (M00008)
- Citrate cycle (TCA cycle, Krebs cycle) (M00009)
- Proline biosynthesis, glutamate => proline (M00015)
- Lysine biosynthesis, succinyl-DAP pathway, aspartate => lysine (M00016)
- Threonine biosynthesis, aspartate => homoserine => threonine (M00018)
- Coenzyme A biosynthesis, pantothenate => CoA (M00120)
- Heme biosynthesis, plants and bacteria, glutamate => heme (M00121)
- Cobalamin biosynthesis, cobyrinate a,c-diamide => cobalamin (M00122)
- Biotin biosynthesis, pimeloyl-ACP/CoA => biotin (M00123)
- Homoprotocatechuate degradation, homoprotocatechuate => 2-oxohept-3-enedioate (M00533)
- Cytochrome bc1 complex respiratory unit (M00151)
- Cytochrome c oxidase, prokaryotes (M00155)
- UDP-Glc biosynthesis, Glc => UDP-Glc (M00549)
- Betaine biosynthesis, choline => betaine (M00555)
- Glycine cleavage system (M00621)
- Cytochrome o ubiquinol oxidase (M00417)
- Assimilatory nitrate reduction, nitrate => ammonia (M00531)
- Anthranilate degradation, anthranilate => catechol (M00637)
- Catechol ortho-cleavage, catechol => 3-oxoadipate (M00568)
- Isoleucine biosynthesis, threonine => 2-oxobutanoate => isoleucine (M00570)
- Pimeloyl-ACP biosynthesis, BioC-BioH pathway, malonyl-ACP => pimeloyl-ACP (M00572)
- F-type ATPase, prokaryotes and chloroplasts (M00157)
- Phosphate acetyltransferase-acetate kinase pathway, acetyl-CoA => acetate (M00579)
- Leucine biosynthesis, 2-oxoisovalerate => 2-oxoisocaproate (M00432)
- Fatty acid biosynthesis, initiation (M00082)
- Fatty acid biosynthesis, elongation (M00083)
- CAM (Crassulacean acid metabolism), dark (M00168)
- Pyruvate oxidation, pyruvate => acetyl-CoA (M00307)
- beta-Oxidation (M00087)
- Phosphatidylcholine (PC) biosynthesis, PE => PC (M00091)
- Phosphatidylethanolamine (PE) biosynthesis, PA => PS => PE (M00093)
- Arginine biosynthesis, ornithine => arginine (M00844)
- Siroheme biosynthesis, glutamyl-tRNA => siroheme (M00846)
- dTDP-L-Rha biosynthesis, Glc-1P => dTDP-L-Rha (M00793)
- Arginine succinyltransferase pathway, arginine => glutamate (M00879)
- Lipoic acid biosynthesis, plants and bacteria, octanoyl-ACP => dihydrolipoyl-E2/H (M00881)
- Molybdenum cofactor biosynthesis, GTP => molybdenum cofactor (M00880)
- Pyrimidine deoxyribonucleotide biosynthesis, UDP => dTTP (M00938)
- Betaine degradation, bacteria, betaine => pyruvate (M00975)
- Proline degradation, proline => glutamate (M00970)
- UDP-GlcNAc biosynthesis, prokaryotes, Fru-6P => UDP-GlcNAc (M00909)
- Ubiquinone biosynthesis, O2-independent, prokaryotes, chorismate (+ polyprenyl-PP) => ubiquinol (M00989)
- UDP-MurNAc biosynthesis, Fru-6P => UDP-MurNAc (M00995)
- PreQ1 biosynthesis, GTP => 7-Aminomethyl-7-deazaguanine (M00988)
- UDP-MurNAc biosynthesis, anhMurNAc => UDP-MurNAc (M00996)
- Methylcitrate cycle (M00982)
- GDP-Man biosynthesis, Fru-6P => GDP-Man (M01000)

Related pathways
- Glycolysis / Gluconeogenesis; Citrate cycle (TCA cycle); Pentose phosphate pathway; Pentose and glucuronate interconversions; Fructose and mannose metabolism; Galactose metabolism; Fatty acid biosynthesis; Fatty acid degradation; Ubiquinone and other terpenoid-quinone biosynthesis; Oxidative phosphorylation; Arginine biosynthesis; Purine metabolism; Pyrimidine metabolism; Alanine, aspartate and glutamate metabolism; Glycine, serine and threonine metabolism; Monobactam biosynthesis; Cysteine and methionine metabolism; Valine, leucine and isoleucine degradation; Valine, leucine and isoleucine biosynthesis; Lysine biosynthesis; Lysine degradation; Arginine and proline metabolism; Carbapenem biosynthesis; Histidine metabolism; Tyrosine metabolism; Phenylalanine metabolism; Chlorocyclohexane and chlorobenzene degradation; Benzoate degradation; Fluorobenzoate degradation; Tryptophan metabolism; Phenylalanine, tyrosine and tryptophan biosynthesis; Novobiocin biosynthesis; Phenazine biosynthesis; beta-Alanine metabolism; Taurine and hypotaurine metabolism; Phosphonate and phosphinate metabolism; Selenocompound metabolism; Cyanoamino acid metabolism; D-Amino acid metabolism; Glutathione metabolism; Starch and sucrose metabolism; Other glycan degradation; Amino sugar and nucleotide sugar metabolism; Streptomycin biosynthesis; Polyketide sugar unit biosynthesis; Acarbose and validamycin biosynthesis; Lipopolysaccharide biosynthesis; O-Antigen nucleotide sugar biosynthesis; O-Antigen repeat unit biosynthesis; Exopolysaccharide biosynthesis; Peptidoglycan biosynthesis; Teichoic acid biosynthesis; Glycerolipid metabolism; Inositol phosphate metabolism; Glycerophospholipid metabolism; Ether lipid metabolism; alpha-Linolenic acid metabolism; Sphingolipid metabolism; Pyruvate metabolism; Dioxin degradation; Xylene degradation; Toluene degradation; Chloroalkane and chloroalkene degradation; Naphthalene degradation; Aminobenzoate degradation; Glyoxylate and dicarboxylate metabolism; Nitrotoluene degradation; Propanoate metabolism; Styrene degradation; Butanoate metabolism; C5-Branched dibasic acid metabolism; One carbon pool by folate; Methane metabolism; Carbon fixation by Calvin cycle; Other carbon fixation pathways; Thiamine metabolism; Riboflavin metabolism; Vitamin B6 metabolism; Nicotinate and nicotinamide metabolism; Pantothenate and CoA biosynthesis; Biotin metabolism; Lipoic acid metabolism; Folate biosynthesis; Porphyrin metabolism; Terpenoid backbone biosynthesis; Limonene degradation; Carotenoid biosynthesis; Pinene, camphor and geraniol degradation; Nitrogen metabolism; Sulfur metabolism; Caprolactam degradation; Biosynthesis of various other secondary metabolites; Biosynthesis of various plant secondary metabolites; Biosynthesis of unsaturated fatty acids; Biosynthesis of siderophore group nonribosomal peptides
